SRR9220559.asm1 (Gibbons-Lab/2021_microbiome_course_data): Cofactor and Prosthetic Group Biosynthesis
Organism: an organism or community that the file does not name
160 reactions and 180 genes.
The model file names no subsystems; reactions are grouped by the subsystem or pathway that their identifiers have in BiGG, VMH, KEGG or MetaCyc, so a group may be only a fragment of its pathway.

- 4-aminobenzoyl-glutamate + H2O <=> 4-Aminobenzoate + L-Glutamate in the cytosol. P-aminobenzoyl-glutamate hydrolase, encoded by k141_201_13 and k141_201_14.
- 4-Aminobenzoate + 6-hydroxymethyl-dihydropterin pyrophosphate => Dihydropteroate + Diphosphate in the cytosol. Dihydropteroate synthase (EC 2.5.1.15), encoded by k141_57_41. Rhea 19949, 19950; KEGG R03067; MetaNetX MNXR140085.
- ATP + Dihydropteroate + L-Glutamate => ADP + 7,8-Dihydrofolate + H+ + Phosphate in the cytosol. Dihydrofolate synthase (EC 6.3.2.12, 6.3.2.17), encoded by k141_49_46. Rhea 23584, 23585; KEGG R02237; MetaNetX MNXR140043.
- 7,8-Dihydrofolate + H+ + NADPH <=> NADP+ + 5,6,7,8-Tetrahydrofolate in the cytosol. Dihydrofolate reductase (EC 1.5.1.3), encoded by k141_210_47 or k141_30_9 or k141_31_3 or k141_32_88 or k141_57_41. Rhea 15009, 15010; KEGG R00939; MetaNetX MNXR97401.
- ATP + L-Cysteine + L-Glutamate => ADP + Gamma-L-Glutamyl-L-cysteine + H+ + Phosphate in the cytosol. Gamma-glutamylcysteine synthetase (EC 6.3.2.2), encoded by k141_41_58. Rhea 13285, 13286; KEGG R00894; MetaNetX MNXR100074.
- ATP + Gamma-L-Glutamyl-L-cysteine + Glycine => ADP + Reduced glutathione + H+ + Phosphate in the cytosol. Glutathione synthetase (EC 6.3.2.3), encoded by k141_141_96. Rhea 13557, 13558; KEGG R00497; MetaNetX MNXR100450.
- Formaldehyde + Reduced glutathione <=> Hydroxymethylglutathione in the cytosol. Formaldehyde glutathione ligase (spontaneous) (EC 4.4.1.22), spontaneous (no gene). Rhea 22488, 22489; KEGG R06982; MetaNetX MNXR99239.
- Hydroxymethylglutathione + NAD+ <=> S-Formylglutathione + H+ + NADH in the cytosol. Formaldehyde dehydrogenase (EC 1.1.1.284), encoded by k141_78_13. Rhea 19985, 19986; KEGG R06983; MetaNetX MNXR99237.
- S-Formylglutathione + H2O => Formate + Reduced glutathione + H+ in the cytosol. S-Formylglutathione hydralase (EC 3.1.2.12), encoded by k141_127_120 or k141_78_14. Rhea 14961, 14962; KEGG R00527; MetaNetX MNXR104357.
- Oxidized glutathione + H+ + NADPH <=> 2 Reduced glutathione + NADP+ in the cytosol. Glutathione oxidoreductase (EC 1.8.1.7), encoded by k141_137_6 or k141_145_19 or k141_86_19 or (k141_48_13 and k141_86_19). Rhea 11740, 11741; KEGG R00115; MetaNetX MNXR100098.
- ATP + L-Glutamate + TRNA (Glu) => AMP + L-Glutamyl-tRNA(Glu) + Diphosphate in the cytosol. Glutamyl-tRNA synthetase (EC 6.1.1.17, 6.1.1.24), encoded by k141_161_23 or k141_93_1. KEGG R05578; MetaNetX MNXR100295.
- L-Glutamyl-tRNA(Glu) + H+ + NADPH => L-Glutamate 1-semialdehyde + NADP+ + TRNA (Glu) in the cytosol. Glutamyl-tRNA reductase (EC 1.2.1.70), encoded by k141_229_20. KEGG R04109; MetaNetX MNXR100294.
- L-Glutamate 1-semialdehyde <=> 5-Amino-4-oxopentanoate in the cytosol. Glutamate-1-semialdehyde aminotransferase (EC 5.4.3.8), encoded by k141_75_18. Rhea 14265, 14266; KEGG R02272; MetaNetX MNXR99850.
- 2 5-Amino-4-oxopentanoate => 2 H2O + H+ + Porphobilinogen in the cytosol. Porphobilinogen synthase (EC 4.2.1.24), encoded by k141_78_3. Rhea 24064, 24065; KEGG R00036; MetaNetX MNXR103095.
- H2O + 4 Porphobilinogen => Hydroxymethylbilane + 4 Ammonium in the cytosol. Hydroxymethylbilane synthase (EC 2.5.1.61, 4.3.1.8), encoded by k141_154_37. Rhea 13185, 13186; KEGG R00084; MetaNetX MNXR100658.
- Hydroxymethylbilane => H2O + Uroporphyrinogen III in the cytosol. Uroporphyrinogen-III synthase (EC 4.2.1.75), encoded by k141_154_36 or k141_43_31. Rhea 18965, 18966; KEGG R03165; MetaNetX MNXR105139.
- 2 S-Adenosyl-L-methionine + Uroporphyrinogen III => 2 S-Adenosyl-L-homocysteine + Dihydrosirohydrochlorin + H+ in the cytosol. Uroporphyrinogen methyltransferase (EC 2.1.1.107), encoded by k141_154_35 or k141_43_31. Rhea 32459, 32460; KEGG R03194; MetaNetX MNXR105137.
- Dihydrosirohydrochlorin + NAD+ => H+ + NADH + Sirohydrochlorin in the cytosol. Sirohydrochlorin dehydrogenase (NAD) (EC 1.3.1.76), encoded by k141_43_31. Rhea 15613, 15614; KEGG R03947; MetaNetX MNXR104373.
- Fe2+ + Sirohydrochlorin => 3 H+ + Siroheme in the cytosol. Sirohydrochlorin ferrochelatase (EC 4.99.1.4), encoded by k141_43_31. Rhea 24360, 24361; KEGG R02864; MetaNetX MNXR104375.
- 4 H+ + Uroporphyrinogen III => 4 CO2 + Coproporphyrinogen III in the cytosol. Uroporphyrinogen decarboxylase (uroporphyrinogen III) (EC 4.1.1.37), encoded by k141_173_11. Rhea 19865, 19866; KEGG R03197; MetaNetX MNXR105140.
- Coproporphyrinogen III + 2 H+ + O2 => 2 CO2 + 2 H2O + Protoporphyrinogen IX in the cytosol. Coproporphyrinogen oxidase (O2 required) (EC 1.3.3.3), encoded by k141_141_104 or k141_30_19 or (k141_137_104 and k141_141_104). Rhea 18257, 18258; KEGG R03220; MetaNetX MNXR96880.
- 1.5 O2 + Protoporphyrinogen IX => 3 H2O + Protoporphyrin in the cytosol. Protoporphyrinogen oxidase (aerobic) (EC 1.3.3.4), encoded by k141_151_34 or k141_229_18. MetaNetX MNXR103128.
- Fe2+ + Protoporphyrin => 2 H+ + Protoheme in the cytosol. Ferrochelatase (EC 4.99.1.1), encoded by k141_30_14 or k141_40_101 or k141_87_84. Rhea 22584, 22585; KEGG R00310; MetaNetX MNXR99471.
- Farnesyl diphosphate + H2O + Protoheme => Heme O C49H56FeN4O5 + Diphosphate in the cytosol. Heme O synthase (EC 2.5.1.-), encoded by k141_40_55. Rhea 28070, 28071; KEGG R07411; MetaNetX MNXR100596.
- 3 Fumarate + Protoporphyrinogen IX => Protoporphyrin + 3 Succinate in the cytosol. Protoporphyrinogen oxidase (anaerobic) (EC 1.3.3.4), encoded by k141_151_34. MetaNetX MNXR103130.
- 2 S-Adenosyl-L-methionine + Coproporphyrinogen III => 2 CO2 + 2 5'-Deoxyadenosine + 2 L-Methionine + Protoporphyrinogen IX in the cytosol. Oxygen Independent coproporphyrinogen-III oxidase (EC 1.3.98.3, 1.3.99.22), encoded by k141_137_104 or k141_141_104. Rhea 15425, 15426; KEGG R06895; MetaNetX MNXR96881.
- 5'-Deoxyadenosine + H2O => 5'-deoxyribose + Adenine in the cytosol. 5'-deoxyadenosine nuclosidase, encoded by k141_75_23. Rhea 29859, 29860; MetaNetX MNXR95069.
- L-Glutamate + 2-Oxo-3-hydroxy-4-phosphobutanoate <=> 2-Oxoglutarate + O-Phospho-4-hydroxy-L-threonine in the cytosol. O-Phospho-4-hydroxy-L-threonine:2-oxoglutarate aminotransferase (EC 2.6.1.52), encoded by k141_38_2. Rhea 16573, 16574; KEGG R05085; MetaNetX MNXR102169.
- 2-Oxoglutarate + H+ + Thiamine diphosphate => CO2 + Succinate semialdehyde-thiamin diphosphate anion in the cytosol. 2-oxoglutarate decarboxylase (EC 4.1.1.71), encoded by k141_127_8. MetaNetX MNXR102244.
- Isochorismate + Succinate semialdehyde-thiamin diphosphate anion => 2-Succinyl-6-hydroxy-2,4-cyclohexadiene-1-carboxylate + Pyruvate + Thiamine diphosphate in the cytosol. 2-succinyl-6-hydroxy-2,4-cyclohexadiene 1-carboxylate synthase, encoded by k141_127_8. MetaNetX MNXR134497.
- 2-Succinyl-6-hydroxy-2,4-cyclohexadiene-1-carboxylate => H2O + O-Succinylbenzoate in the cytosol. O-succinylbenzoate-CoA synthase (EC 4.2.1.113), encoded by k141_127_11. Rhea 10196, 10197; KEGG R04031; MetaNetX MNXR108605.
- ATP + CoA + O-Succinylbenzoate => AMP + Diphosphate + O-Succinylbenzoyl-CoA in the cytosol. O-succinylbenzoate-CoA ligase (EC 6.2.1.26), encoded by k141_127_12 or k141_32_99. Rhea 17009, 17010; KEGG R04030; MetaNetX MNXR104612.
- H+ + O-Succinylbenzoyl-CoA => 1,4-dihydroxy-2-napthoyl-CoA + H2O in the cytosol. 1,4-dihydroxy-2-napthoyl-CoA synthase, encoded by k141_127_10. MetaNetX MNXR97412.
- 1,4-dihydroxy-2-napthoyl-CoA + H2O => CoA + 1,4-Dihydroxy-2-naphthoate + H+ in the cytosol. 1,4-dihydroxy-2-napthoyl-CoA thioesterase, encoded by k141_128_15 or k141_70_32. MetaNetX MNXR97413.
- 1,4-Dihydroxy-2-naphthoate + All-trans-Octaprenyl diphosphate => 2-Demethylmenaquinone 8 + CO2 + H+ + Diphosphate in the cytosol. 1,4-dihydroxy-2-naphthoate octaprenyltransferase, encoded by k141_180_33. MetaNetX MNXR97406.
- 2-Demethylmenaquinone 8 + S-Adenosyl-L-methionine => S-Adenosyl-L-homocysteine + H+ + Menaquinone 8 in the cytosol. S-adenosylmethione:2-demethylmenaquinone methyltransferase, encoded by k141_151_19. MetaNetX MNXR95823.
- L-Aspartate + Menaquinone 8 => H+ + Iminoaspartate + Menaquinol 8 in the cytosol. L-aspartate oxidase, encoded by k141_99_95. Rhea 29191, 29192; MetaNetX MNXR96092.
- Dihydroxyacetone phosphate + Iminoaspartate => 2 H2O + Phosphate + Quinolinate in the cytosol. Quinolinate synthase (EC 2.5.1.72), encoded by k141_149_1. Rhea 25888, 25889; KEGG R04292; MetaNetX MNXR103400.
- 2 H+ + 5-Phospho-alpha-D-ribose 1-diphosphate + Quinolinate => CO2 + Nicotinate D-ribonucleotide + Diphosphate in the cytosol. Nicotinate-nucleotide diphosphorylase (carboxylating) (EC 2.4.2.19), encoded by k141_32_31. Rhea 12733, 12734; KEGG R03348; MetaNetX MNXR101980.
- 1,4-Dihydroxy-2-naphthoate + H+ + All-trans-Octaprenyl diphosphate => 2-Demethylmenaquinol 8 + CO2 + Diphosphate in the cytosol. 1,4-dihydroxy-2-naphthoate octaprenyltransferase (EC 2.5.1.74), encoded by k141_137_38 or k141_49_42. Rhea 30099, 30100; MetaNetX MNXR97408.
- 2-Demethylmenaquinol 8 + S-Adenosyl-L-methionine => S-Adenosyl-L-homocysteine + H+ + Menaquinol 8 in the cytosol. S-adenosylmethione:2-demthylmenaquinole methyltransferase (menaquinone 8) (EC 2.1.1.163), encoded by k141_151_19. Rhea 30063, 30064; MetaNetX MNXR95819.
- O-Succinylbenzoyl-CoA => CoA + 1,4-Dihydroxy-2-naphthoate in the cytosol. Naphthoate synthase (EC 4.1.3.36), encoded by k141_127_10 or k141_199_5. Rhea 15525, 15526; KEGG R04150; MetaNetX MNXR102012.
- Glyceraldehyde 3-phosphate + H+ + Pyruvate => CO2 + 1-deoxy-D-xylulose 5-phosphate in the cytosol. 1-deoxy-D-xylulose 5-phosphate synthase (EC 2.2.1.7), encoded by k141_40_47. Rhea 12605, 12606; KEGG R05636; MetaNetX MNXR97831.
- 1-deoxy-D-xylulose 5-phosphate + H+ + NADPH => 2-C-methyl-D-erythritol 4-phosphate + NADP+ in the cytosol. 1-deoxy-D-xylulose reductoisomerase (EC 1.1.1.267), encoded by k141_75_36. Rhea 13717, 13718; KEGG R05688; MetaNetX MNXR97830.
- 2-C-methyl-D-erythritol 4-phosphate + CTP + H+ => 4-(cytidine 5'-diphospho)-2-C-methyl-D-erythritol + Diphosphate in the cytosol. 2-C-methyl-D-erythritol 4-phosphate cytidylyltransferase (EC 2.7.7.60), encoded by k141_41_114 or k141_41_115. Rhea 13429, 13430; KEGG R05633; MetaNetX MNXR96807.
- 4-(cytidine 5'-diphospho)-2-C-methyl-D-erythritol + ATP => 2-phospho-4-(cytidine 5'-diphospho)-2-C-methyl-D-erythritol + ADP + H+ in the cytosol. 4-(cytidine 5'-diphospho)-2-C-methyl-D-erythritol kinase (EC 2.7.1.148), encoded by k141_229_22. Rhea 18437, 18438; KEGG R05634; MetaNetX MNXR96558.
- 2-phospho-4-(cytidine 5'-diphospho)-2-C-methyl-D-erythritol => 2-C-methyl-D-erythritol 2,4-cyclodiphosphate + CMP in the cytosol. 2-C-methyl-D-erythritol 2,4-cyclodiphosphate synthase (EC 4.6.1.12), encoded by k141_41_114. Rhea 23864, 23865; KEGG R05637; MetaNetX MNXR101424.
- 2-C-methyl-D-erythritol 2,4-cyclodiphosphate + NADH => 1-hydroxy-2-methyl-2-(E)-butenyl 4-diphosphate + H2O + NAD+ in the cytosol. 2C-methyl-D-erythritol 2,4 cyclodiphosphate dehydratase, encoded by k141_99_35. MetaNetX MNXR101448.
- 1-hydroxy-2-methyl-2-(E)-butenyl 4-diphosphate + H+ + NADH => Dimethylallyl diphosphate + H2O + NAD+ in the cytosol. 1-hydroxy-2-methyl-2-(E)-butenyl 4-diphosphate reductase (dmpp) (EC 1.17.1.2), encoded by k141_18_3 or k141_32_108. MetaNetX MNXR97524.
- Dimethylallyl diphosphate + Isopentenyl diphosphate => Geranyl diphosphate + Diphosphate in the cytosol. Dimethylallyltranstransferase (EC 2.5.1.1), encoded by k141_40_48 or k141_57_31. Rhea 22408, 22409; KEGG R01658; MetaNetX MNXR97512.
- Geranyl diphosphate + Isopentenyl diphosphate => Farnesyl diphosphate + Diphosphate in the cytosol. Geranyltranstransferase (EC 2.5.1.10), encoded by k141_40_48 or k141_57_31 or k141_75_37. Rhea 19361, 19362; KEGG R02003; MetaNetX MNXR99634.
- Farnesyl diphosphate + 5 Isopentenyl diphosphate => All-trans-Octaprenyl diphosphate + 5 Diphosphate in the cytosol. Octaprenyl pyrophosphate synthase (EC 2.5.1.90), encoded by k141_57_31. Rhea 27798, 27799; KEGG R09248; MetaNetX MNXR102153.
- 4-Hydroxybenzoate + All-trans-Octaprenyl diphosphate => 3-Octaprenyl-4-hydroxybenzoate + Diphosphate in the cytosol. Hydroxybenzoate octaprenyltransferase (EC 2.5.1.39), encoded by k141_180_33. Rhea 27782, 27783; KEGG R05615; MetaNetX MNXR100566.
- 3-Octaprenyl-4-hydroxybenzoate + H+ => 2-Octaprenylphenol + CO2 in the cytosol. Octaprenyl-hydroxybenzoate decarboxylase (EC 4.1.1.98), encoded by k141_151_27 or k141_49_42 or (k141_151_27 and k141_49_42). Rhea 27778, 27779; KEGG R04986; MetaNetX MNXR102201.
- 2-Octaprenylphenol + 0.5 O2 => 2-Octaprenyl-6-hydroxyphenol in the cytosol. 2-Octaprenylphenol hydroxylase, encoded by k141_151_21. MetaNetX MNXR102203.
- 2-Octaprenylphenol + H+ + NADPH + O2 => 2-Octaprenyl-6-hydroxyphenol + H2O + NADP+ in the cytosol. 2-Octaprenylphenol hydroxylase (NADPH), encoded by k141_141_43.
- Farnesyl diphosphate + 8 Isopentenyl diphosphate + H+ => 8 Diphosphate + Undecaprenyl diphosphate in the cytosol. Undecaprenyl diphosphate synthase (EC 2.5.1.31), encoded by k141_75_37 or (k141_57_31 and k141_75_37). MetaNetX MNXR105043.
- Isopentenyl diphosphate <=> Dimethylallyl diphosphate in the cytosol. Isopentenyl-diphosphate D-isomerase (EC 5.3.3.2), encoded by k141_141_26 or k141_145_14. Rhea 23284, 23285; KEGG R01123; MetaNetX MNXR100796.
- 1-hydroxy-2-methyl-2-(E)-butenyl 4-diphosphate + H+ + NADH => H2O + Isopentenyl diphosphate + NAD+ in the cytosol. 1-hydroxy-2-methyl-2-(E)-butenyl 4-diphosphate reductase (ipdp) (EC 1.17.1.2), encoded by k141_18_3 or k141_32_108. MetaNetX MNXR100874.
- 1-deoxy-D-xylulose 5-phosphate + NAD+ + O-Phospho-4-hydroxy-L-threonine => CO2 + 2 H2O + H+ + NADH + Pyridoxine 5'-phosphate + Phosphate in the cytosol. Pyridoxine 5'-phosphate synthase, encoded by k141_32_84 or (k141_32_84 and k141_99_85). MetaNetX MNXR102439.
- O2 + Pyridoxine 5'-phosphate => Hydrogen peroxide + Pyridoxal 5'-phosphate in the cytosol. Pyridoxine 5'-phosphate oxidase (EC 1.4.3.5), encoded by k141_48_28. Rhea 15149, 15150; KEGG R00278; MetaNetX MNXR102438.
- D-Alanine + Pyridoxal 5'-phosphate => Pyridoxamine 5'-phosphate + Pyruvate in the cytosol. D-alanine transaminase, encoded by k141_38_38 or k141_99_72 or (k141_38_38 and k141_99_72). Rhea 28562, 28563; KEGG R01147; MetaNetX MNXR95697.
- H2O + O2 + Pyridoxamine 5'-phosphate => Hydrogen peroxide + Ammonium + Pyridoxal 5'-phosphate in the cytosol. Pyridoxamine 5'-phosphate oxidase (EC 1.4.3.5), encoded by k141_48_28. Rhea 15817, 15818; KEGG R00277; MetaNetX MNXR103355.
- L-Alanine + Pyridoxal 5'-phosphate => Pyridoxamine 5'-phosphate + Pyruvate in the cytosol. Alanine transaminase, encoded by k141_38_38 or k141_99_72 or (k141_38_38 and k141_99_72). Rhea 30023, 30024; MetaNetX MNXR95699.
- H2O + Pyridoxal 5'-phosphate => Phosphate + Pyridoxal in the cytosol. Pyridoxal 5-phosphate phosphatase (EC 3.1.3.74), encoded by k141_149_17 or k141_151_12 or k141_161_29 or k141_40_73. Rhea 20533, 20534; KEGG R00173; MetaNetX MNXR103368.
- ATP + Pyridoxal => ADP + H+ + Pyridoxal 5'-phosphate in the cytosol. Pyridoxal kinase (EC 2.7.1.35), encoded by k141_30_1 or k141_48_30. Rhea 10224, 10225; KEGG R00174; MetaNetX MNXR103361.
- H2O + Pyridoxine 5'-phosphate => Phosphate + Pyridoxine in the cytosol. Pyridoxine 5-phosphate phosphatase (EC 3.1.3.74), encoded by k141_149_17. Rhea 25112, 25113; KEGG R01911; MetaNetX MNXR102440.
- ATP + Pyridoxine => ADP + H+ + Pyridoxine 5'-phosphate in the cytosol. Pyridoxine kinase (EC 2.7.1.35), encoded by k141_30_1 or k141_48_30. Rhea 25108, 25109; KEGG R01909; MetaNetX MNXR103362.
- ATP + L-Cysteine + 1-deoxy-D-xylulose 5-phosphate + L-Tyrosine => 4-Hydroxy-benzyl alcohol + 4-Methyl-5-(2-phosphoethyl)-thiazole + L-Alanine + AMP + CO2 + H2O + H+ + Diphosphate in the cytosol. Thiazole phosphate synthesis, encoded by k141_128_9 or k141_173_18 or k141_177_22 or k141_40_44 or k141_99_50 or (k141_128_9 and k141_177_22) or (k141_173_16 and k141_40_50) or (k141_177_22 and k141_99_50) or (k141_173_18 and k141_40_50 and k141_99_50) or (k141_173_16 and k141_173_18 and k141_173_19 and k141_40_50 and k141_40_51) or (k141_173_16 and k141_173_18 and k141_173_19 and k141_40_50 and k141_99_50) or (k141_173_16 and k141_173_17 and k141_173_18 and k141_173_19 and k141_40_50 and k141_99_50). MetaNetX MNXR104858.
- 2-Methyl-4-amino-5-hydroxymethylpyrimidine diphosphate + 4-Methyl-5-(2-phosphoethyl)-thiazole + H+ => Diphosphate + Thiamin monophosphate in the cytosol. Thiamine-phosphate diphosphorylase (EC 2.5.1.3), encoded by k141_173_15 or k141_34_93. Rhea 22328, 22329; KEGG R03223; MetaNetX MNXR104908.
- ATP + Thiamin monophosphate => ADP + Thiamine diphosphate in the cytosol. Thiamine-phosphate kinase (EC 2.7.4.16), encoded by k141_40_44 or k141_40_50. Rhea 15913, 15914; KEGG R00617; MetaNetX MNXR104907.
- H2O + Thiamine diphosphate => H+ + Phosphate + Thiamin monophosphate in the cytosol. Thiamin pyrophosphatase (EC 3.6.1.-, 3.6.1.15), encoded by k141_141_103 or k141_229_74. Rhea 27998, 27999; KEGG R00615; MetaNetX MNXR104756.
- L-Cysteine + Dethiobiotin <=> L-Alanine + Biotin + 2 H+ in the cytosol. Biotin synthase (ala-L producing), encoded by k141_36_31. MetaNetX MNXR96341.
- Dethiobiotin + 2 Sulfur <=> Biotin + Hydrogen sulfide in the cytosol. Biotin synthase (EC 2.8.1.6), encoded by k141_36_31. MetaNetX MNXR138148.
- 2-Oxoglutarate + H+ + Isochorismate => 2-succinyl-5-enolpyruvyl-6-hydroxy-3-cyclohexene-1-carboxylate + CO2 in the cytosol. 2-succinyl-5-enolpyruvyl-6-hydroxy-3-cyclohexene-1-carboxylate synthase (EC 2.2.1.9), encoded by k141_127_8. Rhea 25593, 25594; KEGG R08165; MetaNetX MNXR104329.
- 2-succinyl-5-enolpyruvyl-6-hydroxy-3-cyclohexene-1-carboxylate => 2-Succinyl-6-hydroxy-2,4-cyclohexadiene-1-carboxylate + Pyruvate in the cytosol. 2-succinyl-6-hydroxy-2,4-cyclohexadiene 1-carboxylate synthase (EC 4.2.99.20), encoded by k141_127_8 or k141_127_9. Rhea 25597, 25598; KEGG R08166; MetaNetX MNXR111742.
- H2O + O-Phospho-4-hydroxy-L-threonine => 4-Hydroxy-L-threonine + Phosphate in the cytosol. 4-Hydroxy-L-threonine synthase (EC 4.2.3.1), encoded by k141_212_62. Rhea 30659, 30660; KEGG R05086; MetaNetX MNXR95024.
- 4-Hydroxy-L-threonine + ATP => ADP + H+ + O-Phospho-4-hydroxy-L-threonine in the cytosol. 4-Hydroxy-L-threonine kinase (EC 2.7.1), encoded by k141_212_61. Rhea 28787, 28788; MetaNetX MNXR95023.
- Chorismate + L-Glutamine => 4-amino-4-deoxychorismate + L-Glutamate in the cytosol. 4-amino-4-deoxychorismate synthase (EC 2.6.1.85), encoded by k141_111_151 or k141_43_23 or (k141_111_151 and k141_43_23). Rhea 11672, 11673; KEGG R01716; MetaNetX MNXR95440.
- 4-amino-4-deoxychorismate => 4-Aminobenzoate + H+ + Pyruvate in the cytosol. 4-aminobenzoate synthase (EC 4.1.3.38), encoded by k141_111_151 or k141_180_32 or k141_229_111 or k141_229_112 or k141_43_23. Rhea 16201, 16202; KEGG R05553; MetaNetX MNXR95436.
- Adenosyl cobinamide + ATP => Adenosyl cobinamide phosphate + ADP + H+ in the cytosol. Adenosyl cobinamide kinase (EC 2.7.1.156), encoded by k141_14_3 or k141_229_102. KEGG R05221; MetaNetX MNXR95465.
- 5-amino-1-(5-phospho-D-ribosyl)imidazole + H2O + NAD+ => 4-Amino-2-methyl-5-phosphomethylpyrimidine + 2 Formate + 3 H+ + NADH in the cytosol. 4-amino-2-methyl-5-phosphomethylpyrimidine synthetase, encoded by k141_173_14. MetaNetX MNXR142626.
- 4-Amino-2-methyl-5-phosphomethylpyrimidine + ATP => 2-Methyl-4-amino-5-hydroxymethylpyrimidine diphosphate + ADP in the cytosol. Phosphomethylpyrimidine kinase (EC 2.7.4.7), encoded by k141_34_93. MetaNetX MNXR143305.
- 2-Methyl-4-amino-5-hydroxymethylpyrimidine diphosphate + H2O => 4-Amino-2-methyl-5-phosphomethylpyrimidine + H+ + Phosphate in the cytosol. 2-Methyl-4-amino-5-hydroxymethylpyrimidine diphosphatase, encoded by k141_229_74 or k141_40_73. MetaNetX MNXR142616.
- L-Aspartate + H+ => Beta-Alanine + CO2 in the cytosol. Aspartate 1-decarboxylase (EC 4.1.1.11, 4.1.1.15), encoded by k141_119_1 or k141_32_9. Rhea 19497, 19498; KEGG R00489; MetaNetX MNXR96077.
- Beta-Alanine + ATP + (R)-Pantoate => AMP + H+ + (R)-Pantothenate + Diphosphate in the cytosol. Pantothenate synthase (EC 6.3.2.1), encoded by k141_32_7. Rhea 10912, 10913; KEGG R02473; MetaNetX MNXR102345.
- ATP + (R)-Pantothenate => D-4'-Phosphopantothenate + ADP + H+ in the cytosol. Pantothenate kinase (EC 2.7.1.33), encoded by k141_39_2. Rhea 16373, 16374; KEGG R03018; MetaNetX MNXR103050.
- D-4'-Phosphopantothenate + CTP + L-Cysteine => N-((R)-4-Phosphopantothenoyl)-L-cysteine + CMP + H+ + Diphosphate in the cytosol. Phosphopantothenate-cysteine ligase (EC 6.3.2.5), encoded by k141_145_47. Rhea 19397, 19398; KEGG R04231; MetaNetX MNXR103119.
- N-((R)-4-Phosphopantothenoyl)-L-cysteine + H+ => CO2 + Pantetheine 4'-phosphate in the cytosol. Phosphopantothenoylcysteine decarboxylase (EC 4.1.1.36), encoded by k141_145_47. Rhea 16793, 16794; KEGG R03269; MetaNetX MNXR103098.
- ATP + H+ + Pantetheine 4'-phosphate => Dephospho-CoA + Diphosphate in the cytosol. Pantetheine-phosphate adenylyltransferase (EC 2.7.7.3), encoded by k141_145_42. Rhea 19801, 19802; KEGG R03035; MetaNetX MNXR95892.
- ATP + Dephospho-CoA => ADP + CoA + H+ in the cytosol. Dephospho-CoA kinase (EC 2.7.1.24), encoded by k141_32_36. Rhea 18245, 18246; KEGG R00130; MetaNetX MNXR97762.
- L-Aspartate + Ubiquinone-8 => H+ + Iminoaspartate + Ubiquinol-8 in the cytosol. L-aspartate oxidase, encoded by k141_99_95. Rhea 28683, 28684; MetaNetX MNXR96091.
- L-Aspartate + Fumarate => H+ + Iminoaspartate + Succinate in the cytosol. L-aspartate oxidase (EC 1.5.99), encoded by k141_99_95. Rhea 30043, 30044; MetaNetX MNXR96093.
- L-Aspartate + O2 => Hydrogen peroxide + H+ + Iminoaspartate in the cytosol. L-aspartate oxidase (EC 1.4.3.16), encoded by k141_99_95. Rhea 25876, 25877; KEGG R00481; MetaNetX MNXR96094.
- S-Adenosyl-L-methionine + Dethiobiotin + Sulfur => Biotin + 5'-Deoxyadenosine + H+ + L-Methionine in the cytosol. Biotin synthase (EC 2.8.1.6), encoded by k141_36_31. MetaNetX MNXR138149.
- Chorismate => 4-Hydroxybenzoate + Pyruvate in the cytosol. Chorismate pyruvate lyase (EC 4.1.3.40), encoded by k141_180_32 or k141_229_112. Rhea 16505, 16506; KEGG R01302; MetaNetX MNXR96711.
- ATP + Cob-I-yrinate-a-c-diamide + H+ <=> Adenosyl-cobyrinate-a-c-diamide + Inorganic triphosphate in the cytosol. Cob I yrinate a c diamide adenosyltransferase 1, encoded by k141_58_18. MetaNetX MNXR96816.
- ATP + Cob-I-yrinate-a-c-diamide + H2O => Adenosyl-cobyrinate-a-c-diamide + Phosphate + Diphosphate in the cytosol. Cob I yrinate a c diamide adenosyltransferase 2, encoded by k141_30_34. MetaNetX MNXR96817.
- D-Ribulose 5-phosphate => 3,4-dihydroxy-2-butanone 4-phosphate + Formate in the cytosol. 3,4-Dihydroxy-2-butanone-4-phosphate synthase (EC 4.1.99.12), encoded by k141_46_25 or k141_58_28. KEGG R07281; MetaNetX MNXR97178.
- 4-(1-D-Ribitylamino)-5-aminouracil + 3,4-dihydroxy-2-butanone 4-phosphate => 6,7-Dimethyl-8-(1-D-ribityl)lumazine + 2 H2O + Phosphate in the cytosol. Riboflavin synthase (EC 2.5.1.78, 2.5.1.9), encoded by k141_40_42 or k141_48_4 or (k141_40_42 and k141_48_4). KEGG R04457; MetaNetX MNXR97501.
- 2 6,7-Dimethyl-8-(1-D-ribityl)lumazine => 4-(1-D-Ribitylamino)-5-aminouracil + Riboflavin C17H20N4O6 in the cytosol. Riboflavin synthase (EC 2.5.1.9), encoded by k141_40_42 or k141_48_4 or (k141_40_42 and k141_48_4). Rhea 20772, 20773; KEGG R00066; MetaNetX MNXR103430.
- H+ + NADPH + Riboflavin C17H20N4O6 => NADP+ + Reduced riboflavin in the cytosol. Flavin reductase (EC 1.5.1.30, 1.5.1.41), encoded by k141_151_28 or (k141_218_15 and k141_218_16). Rhea 19377, 19378; KEGG R05707; MetaNetX MNXR99601.
- H+ + NADH + Riboflavin C17H20N4O6 => NAD+ + Reduced riboflavin in the cytosol. Flavin reductase (NAD) (EC 1.5.1.36, 1.5.1.41), encoded by k141_151_28. Rhea 31455, 31456; KEGG R09750; MetaNetX MNXR99602.
- ATP + Riboflavin C17H20N4O6 => ADP + FMN C17H19N4O9P + H+ in the cytosol. Riboflavin kinase (EC 2.7.1.26), encoded by k141_32_112. Rhea 14357, 14358; KEGG R00549; MetaNetX MNXR103429.
- ATP + FMN C17H19N4O9P + H+ => FAD + Diphosphate in the cytosol. FMN adenylyltransferase (EC 2.7.7.2), encoded by k141_32_112. Rhea 17237, 17238; KEGG R00161; MetaNetX MNXR95501.
- FMN C17H19N4O9P + H+ + NADH => Reduced FMN + NAD+ in the cytosol. FMN reductase (EC 1.5.1.-, 1.5.1.36, 1.5.1.39, 1.5.1.41, 1.5.1.42), encoded by k141_137_44 or k141_151_28 or k141_18_29. Rhea 21620, 21621; KEGG R05705; MetaNetX MNXR99607.
- FMN C17H19N4O9P + H+ + NADPH => Reduced FMN + NADP+ in the cytosol. FMN reductase (EC 1.5.1.-, 1.5.1.38, 1.5.1.39), encoded by k141_151_28 or k141_18_29 or (k141_218_15 and k141_218_16). Rhea 21624, 21625; KEGG R05706; MetaNetX MNXR99597.
- 2,3-dihydroxybenzoylserine + H2O => 2,3-Dihydroxybenzoate + L-Serine in the cytosol. 2,3-dihydroxybenzoylserine hydrolase, no gene assigned. MetaNetX MNXR97370.
- 2,3-Dihydro-2,3-dihydroxybenzoate + NAD+ <=> 2,3-Dihydroxybenzoate + H+ + NADH in the cytosol. 2,3-dihydro-2,3-dihydroxybenzoate dehydrogenase (EC 1.3.1.28), encoded by k141_144_15 or k141_229_115. Rhea 23824, 23825; KEGG R01505; MetaNetX MNXR97368.
- 2,3-Dihydroxybenzoate + ATP + H+ => (2,3-Dihydroxybenzoyl)adenylate + Diphosphate in the cytosol. 2,3-dihydroxybenzoate adenylate synthase (EC 2.7.7.58), encoded by k141_144_13. Rhea 20229, 20230; KEGG R01504; MetaNetX MNXR97369.
- 3 (2,3-Dihydroxybenzoyl)adenylate + 3 L-seryl-AMP => 6 AMP + Enterochelin + 10 H+ in the cytosol. Enterochelin synthase, encoded by k141_144_1. Rhea 28566, 28567; MetaNetX MNXR97933.
- ATP + H+ + L-Serine <=> Diphosphate + L-seryl-AMP in the cytosol. (L-seryl)adenylate synthase, encoded by k141_144_5. Rhea 28570, 28571; MetaNetX MNXR104332.
- Dihydromonapterin + H+ + NADPH => NADP+ + Tetrahydromonapterin in the cytosol. Dihydromonapterin reductase, encoded by k141_31_3. MetaNetX MNXR97405.
- 2 S-Adenosyl-L-methionine + Dethiobiotin + Sulfur => Biotin + 2 5'-Deoxyadenosine + 2 L-Methionine in the cytosol. DTBTST, encoded by k141_36_31.
- ATP + 1-deoxy-D-xylulose => ADP + 1-deoxy-D-xylulose 5-phosphate + H+ in the cytosol. 1-Deoxy-D-xylulose kinase (EC 2.7.1), encoded by k141_156_31. Rhea 27990, 27991; MetaNetX MNXR97832.
- D-Erythrose 4-phosphate + H2O + NAD+ <=> 4-Phospho-D-erythronate + 2 H+ + NADH in the cytosol. Erythrose 4-phosphate dehydrogenase (EC 1.2.1.72), encoded by k141_128_108 or k141_141_65. Rhea 12056, 12057; KEGG R01825; MetaNetX MNXR97842.
- 4-Phospho-D-erythronate + NAD+ <=> H+ + NADH + 2-Oxo-3-hydroxy-4-phosphobutanoate in the cytosol. Erythronate 4-phosphate (4per) dehydrogenase (EC 1.1.1.290), encoded by k141_141_49 or k141_49_51. Rhea 18829, 18830; KEGG R04210; MetaNetX MNXR102495.
- FAD + H+ + NADH => FADH2 + NAD+ in the cytosol. FAD reductase (EC 1.5.1.36, 1.5.1.37, 1.5.1.45), encoded by k141_151_28. Rhea 30147, 30148; KEGG R09748; MetaNetX MNXR99215.
- FAD + H+ + NADPH => FADH2 + NADP+ in the cytosol. FAD reductase (EC 1.5.1.30, 1.5.1.45), encoded by k141_218_15 and k141_218_16. Rhea 30151, 30152; KEGG R09520; MetaNetX MNXR99216.
- ATP + GDP => AMP + H+ + Guanosine 3',5'-bis(diphosphate) in the cytosol. GDP diphosphokinase (EC 2.7.6.5), encoded by k141_145_58 or k141_210_6. Rhea 28098, 28099; MetaNetX MNXR100088.
- H2O + Guanosine 3',5'-bis(diphosphate) => GDP + Diphosphate in the cytosol. Guanosine-3',5'-bis(diphosphate) 3'-diphosphatase (EC 3.1.7.2), encoded by k141_145_58 or k141_210_3. Rhea 14253, 14254; KEGG R00336; MetaNetX MNXR103109.
- Reduced glutathione + H2O => Cys Gly + L-Glutamate in the periplasm. Glutathione hydralase (periplasmic) (EC 3.4.19.13), encoded by k141_17_18. Rhea 28807, 28808; KEGG R00494; MetaNetX MNXR100136.
- GTP + H2O => 2-Amino-4-hydroxy-6-(erythro-1,2,3-trihydroxypropyl)dihydropteridine triphosphate + Formate + H+ in the cytosol. GTP cyclohydrolase I (EC 3.5.4.16), encoded by k141_127_121 or k141_75_6. Rhea 17473, 17474; KEGG R00424; MetaNetX MNXR100453.
- 2-Amino-4-hydroxy-6-(erythro-1,2,3-trihydroxypropyl)dihydropteridine triphosphate + H2O => Dihydroneopterin monophosphate + H+ + Diphosphate in the cytosol. Dihydroneopterin triphosphate pyrophosphatase (EC 3.6.1.67), encoded by k141_111_96 or k141_128_88 or k141_151_8 or k141_210_50 or k141_32_39 or k141_40_110. Rhea 25302, 25303; KEGG R04638; MetaNetX MNXR97680.
- Dihydroneopterin monophosphate + H2O => Dihydroneopterin + Phosphate in the cytosol. Dihydroneopterin monophosphate dephosphorylase (EC 3.6.1.-), encoded by k141_111_96 or k141_151_8 or k141_210_50 or k141_40_11 or k141_40_110. Rhea 25306, 25307; KEGG R04621; MetaNetX MNXR126238.
- Dihydroneopterin <=> 6-hydroxymethyl dihydropterin + Glycolaldehyde in the cytosol. Dihydroneopterin aldolase reversible (EC 4.1.2.25), encoded by k141_177_21 or k141_46_10. Rhea 10540, 10541; KEGG R03504; MetaNetX MNXR125603.
- 6-hydroxymethyl dihydropterin + ATP => 6-hydroxymethyl-dihydropterin pyrophosphate + AMP + H+ in the cytosol. 6-hydroxymethyl-dihydropterin pyrophosphokinase (EC 2.7.6.3), encoded by k141_57_41 or k141_75_6. Rhea 11412, 11413; KEGG R03503; MetaNetX MNXR100694.
- GTP + 3 H2O => 2,5-Diamino-6-(ribosylamino)-4-(3H)-pyrimidinone 5'-phosphate + Formate + 2 H+ + Diphosphate in the cytosol. GTP cyclohydrolase II (25drapp) (EC 3.5.4.25), encoded by k141_46_25 or k141_58_28. Rhea 23704, 23705; KEGG R00425; MetaNetX MNXR100455.
- 2,5-Diamino-6-(ribosylamino)-4-(3H)-pyrimidinone 5'-phosphate + H2O + H+ => 5-Amino-6-(5'-phosphoribosylamino)uracil + Ammonium in the cytosol. Diaminohydroxyphosphoribosylaminopryrimidine deaminase (25drapp) (EC 3.5.4.26), encoded by k141_40_41. Rhea 21868, 21869; KEGG R03459; MetaNetX MNXR97435.
- 5-Amino-6-(5'-phosphoribosylamino)uracil + H+ + NADPH => 5-Amino-6-(5'-phosphoribitylamino)uracil + NADP+ in the cytosol. 5-amino-6-(5-phosphoribosylamino)uracil reductase (EC 1.1.1.193), encoded by k141_40_41. Rhea 17845, 17846; KEGG R03458; MetaNetX MNXR95898.
- 5-Amino-6-(5'-phosphoribitylamino)uracil + H2O => 4-(1-D-Ribitylamino)-5-aminouracil + Phosphate in the cytosol. Pyrimidine phosphatase (EC 3.1.3.-, 3.1.3.104), encoded by k141_154_44 or k141_177_40 or k141_180_6 or k141_40_42. Rhea 25197, 25198; KEGG R07280; MetaNetX MNXR96145.
- ATP + GTP => AMP + Guanosine 3'-diphosphate 5'-triphosphate + H+ in the cytosol. GTP diphosphokinase (EC 2.7.6.5), encoded by k141_145_58 or k141_210_6. Rhea 22088, 22089; KEGG R00429; MetaNetX MNXR100457.
- Guanosine 3'-diphosphate 5'-triphosphate + H2O => GTP + Diphosphate in the cytosol. Guanosine 3'-diphosphate 5'-triphosphate 3'-diphosphatase (EC 3.1.7.2), encoded by k141_145_58 or k141_210_3. Rhea 33055, 33056; MetaNetX MNXR100094.
- Guanosine 3'-diphosphate 5'-triphosphate + H2O => H+ + Phosphate + Guanosine 3',5'-bis(diphosphate) in the cytosol. Guanosine-5'-triphosphate,3'-diphosphate diphosphatase (EC 3.6.1.11, 3.6.1.40), encoded by k141_154_14 or k141_99_21. Rhea 13073, 13074; KEGG R03409; MetaNetX MNXR100099.
- 4-Methyl-5-(2-hydroxyethyl)-thiazole + ATP => 4-Methyl-5-(2-phosphoethyl)-thiazole + ADP + H+ in the cytosol. Hydroxyethylthiazole kinase (EC 2.7.1.50), encoded by k141_34_94 or k141_40_51. Rhea 24212, 24213; KEGG R04448; MetaNetX MNXR100611.
- 4-Amino-5-hydroxymethyl-2-methylpyrimidine + ATP => 4-Amino-2-methyl-5-phosphomethylpyrimidine + ADP + H+ in the cytosol. Hydroxymethylpyrimidine kinase (ATP) (EC 2.7.1.49), encoded by k141_30_1 or k141_34_93 or k141_48_30 or k141_51_5. MetaNetX MNXR143164.
- Chorismate <=> Isochorismate in the cytosol. Isochorismate synthase (EC 5.4.4.2), encoded by k141_127_7 or k141_144_12. Rhea 18985, 18986; KEGG R01717; MetaNetX MNXR100784.
- H2O + Isochorismate => 2,3-Dihydro-2,3-dihydroxybenzoate + Pyruvate in the cytosol. Isochorismatase (EC 3.3.2.1), encoded by k141_144_14. Rhea 11112, 11113; KEGG R03037; MetaNetX MNXR100785.
- ATP + Lipoate + H+ => Lipoyl-AMP + Diphosphate in the cytosol. Lipoate-ATP adenylate transferase (EC 2.7.7.63, 6.3.1.20), encoded by k141_212_43. Rhea 12913, 12914; KEGG R07770; MetaNetX MNXR101081.
- Lipoyl-AMP => AMP + Lipoate (protein bound) in the cytosol. Lipoyl-adenylate protein ligase, encoded by k141_212_43. MetaNetX MNXR101080.
- ATP + L-Threonine => ADP + H+ + L-Threonine O-3-phosphate in the cytosol. L threonine kinase (EC 2.7.1.177), encoded by k141_212_45. Rhea 33707, 33708; KEGG R06531; MetaNetX MNXR101251.
- H+ + L-Threonine O-3-phosphate => D-1-Aminopropan-2-ol O-phosphate + CO2 in the cytosol. L threonine phosphate decarboxylase (EC 4.1.1.81), encoded by k141_34_20. Rhea 11492, 11493; KEGG R06530; MetaNetX MNXR104843.
- 3-Methyl-2-oxobutanoate + H2O + 5,10-Methylenetetrahydrofolate => 2-Dehydropantoate + 5,6,7,8-Tetrahydrofolate in the cytosol. 3-methyl-2-oxobutanoate hydroxymethyltransferase (EC 2.1.2.11), encoded by k141_32_6. Rhea 11824, 11825; KEGG R01226; MetaNetX MNXR101702.
- 2-Dehydropantoate + H+ + NADPH => NADP+ + (R)-Pantoate in the cytosol. 2-dehydropantoate 2-reductase (EC 1.1.1.169), encoded by k141_154_10 or k141_40_52. Rhea 16233, 16234; KEGG R02472; MetaNetX MNXR97779.
- H2O + NAD+ => AMP + 2 H+ + NMN in the cytosol. NAD diphosphatase (EC 3.6.1.22, 3.6.1.9), encoded by k141_173_12 or k141_51_7. Rhea 11800, 11801; KEGG R00103; MetaNetX MNXR101861.
- ATP + H+ + NMN => NAD+ + Diphosphate in the cytosol. Nicotinamide-nucleotide adenylyltransferase (EC 2.7.7.1, 2.7.7.18), encoded by k141_144_59 or k141_212_47. Rhea 21360, 21361; KEGG R00137; MetaNetX MNXR95841.
- H2O + NMN => Ammonium + Nicotinate D-ribonucleotide in the cytosol. Nicotinamide-nucleotide amidase (EC 3.5.1.42), encoded by k141_41_66. Rhea 12400, 12401; KEGG R02322; MetaNetX MNXR101969.
- H2O + NMN => H+ + Nicotinamide + Alpha-D-Ribose 5-phosphate in the cytosol. NMN nucleosidase (EC 3.2.2.14), encoded by k141_161_42. MetaNetX MNXR101971.
- H2O + Nicotinamide => Nicotinate + Ammonium in the cytosol. Nicotinamidase (EC 3.5.1.19), encoded by k141_128_97 or k141_87_76. Rhea 14545, 14546; KEGG R01268; MetaNetX MNXR101977.
- ATP + H2O + Nicotinate + 5-Phospho-alpha-D-ribose 1-diphosphate => ADP + Nicotinate D-ribonucleotide + Phosphate + Diphosphate in the cytosol. Nicotinic acid mononucleotide pyrophosphorylase (EC 6.3.4.21), encoded by k141_18_23. Rhea 36163, 36164; KEGG R01724; MetaNetX MNXR101909.
- ATP + NAD+ => ADP + H+ + NADP+ in the cytosol. NAD kinase (EC 2.7.1.23), encoded by k141_41_17. Rhea 18629, 18630; KEGG R00104; MetaNetX MNXR101882.
- ATP + Deamino-NAD+ + Ammonium => AMP + H+ + NAD+ + Diphosphate in the cytosol. NAD synthase (nh3) (EC 6.3.1.5, 6.3.5.1), encoded by k141_128_69. Rhea 21188, 21189; KEGG R00189; MetaNetX MNXR101897.
- H2O + NMN => Phosphate + N Ribosylnicotinamide in the extracellular space. Nmn hydrolysis (EC 3.1.3.-, 3.1.3.5), encoded by k141_218_14. Rhea 30815, 30816; KEGG R02323; MetaNetX MNXR101970.
- ATP + Pyridoxamine => ADP + H+ + Pyridoxamine 5'-phosphate in the cytosol. Pyridoxamine kinase (EC 2.7.1.35), encoded by k141_30_1 or k141_48_30. Rhea 25104, 25105; KEGG R02493; MetaNetX MNXR103357.
- ATP + N Ribosylnicotinamide => ADP + H+ + NMN in the cytosol. Ribosylnicotinamide kinase (EC 2.7.1.22), encoded by k141_212_47. Rhea 14017, 14018; KEGG R02324; MetaNetX MNXR104069.
- ATP + Thiamin => ADP + H+ + Thiamin monophosphate in the cytosol. Thiamine kinase (EC 2.7.1.89), encoded by k141_229_102. MetaNetX MNXR138875.
- S-Adenosyl-L-methionine + NADPH + L-Tyrosine => P-Cresol + 5'-Deoxyadenosine + Dehydroglycine + H+ + L-Methionine + NADP+ in the cytosol. Tyrosine lyase (EC 4.1.99.19), encoded by k141_173_18. Rhea 26361, 26362; MetaNetX MNXR104993.
- FADH2 + 2 Iron (Fe3+) => FAD + 2 Fe2+ + 2 H+ in the cytosol. Fe(III) reduction, encoded by k141_151_28. Rhea 30155, 30156; MetaNetX MNXR99524.
- [3Fe-4S] damaged iron-sulfur cluster + Fe2+ => [4Fe-4S] iron-sulfur cluster in the cytosol. Iron-sulfur cluster repair, encoded by k141_227_81. MetaNetX MNXR99587.
- 2 [4Fe-4S] iron-sulfur cluster + 2 H+ + 2 Nitric oxide => 2 [3Fe-4S] damaged iron-sulfur cluster + 2 Iron (Fe3+) + H2O + Nitrous oxide in the cytosol. Iron-sulfur cluster damage (nitrous oxide, spontaneous), spontaneous (no gene). MetaNetX MNXR99586.

Genes: k141_229_74, k141_40_73, k141_201_13, k141_201_14, k141_212_61, k141_212_62, k141_75_23, k141_111_151, k141_180_32, k141_229_111, k141_229_112, k141_43_23, k141_14_3, k141_229_102, k141_38_38, k141_99_72, k141_151_19, k141_173_14, k141_40_41, k141_119_1, k141_32_9, k141_99_95, k141_36_31, k141_229_22, k141_58_18, k141_30_34, k141_141_104, k141_30_19, k141_137_104, k141_46_25, k141_58_28, k141_144_15, k141_229_115, k141_144_13, k141_210_47, k141_30_9, k141_31_3, k141_32_88, k141_57_41, k141_49_46, k141_180_33, k141_137_38, k141_49_42, k141_127_10, k141_128_15, k141_70_32, k141_177_21, k141_46_10, k141_40_48, k141_57_31, k141_18_3, k141_32_108, k141_111_96, k141_151_8, k141_210_50, k141_40_11, k141_40_110, k141_128_88, k141_32_39, k141_32_36, k141_154_10, k141_40_52, k141_75_36, k141_40_47, k141_156_31, k141_128_108, k141_141_65, k141_144_1, k141_151_28, k141_218_15, k141_218_16, k141_78_13, k141_30_14, k141_40_101, k141_87_84, k141_227_81, k141_32_112, k141_137_44, k141_18_29, k141_75_18, k141_145_58, k141_210_6, k141_210_3, k141_41_58, k141_229_20, k141_161_23, k141_93_1, k141_75_37, k141_137_6, k141_145_19, k141_86_19, k141_48_13, k141_17_18, k141_141_96, k141_127_121, k141_75_6, k141_154_14, k141_99_21, k141_40_55, k141_34_94, k141_40_51, k141_154_37, k141_30_1, k141_34_93, k141_48_30, k141_51_5, k141_127_7, k141_144_12, k141_144_14, k141_141_26, k141_145_14, k141_212_43, k141_212_45, k141_99_35, k141_41_114, k141_41_115, k141_32_6, k141_173_12, k141_51_7, k141_41_17, k141_128_69, k141_18_23, k141_144_59, k141_212_47, k141_41_66, k141_161_42, k141_218_14, k141_128_97, k141_87_76, k141_32_31, k141_199_5, k141_38_2, k141_151_27, k141_151_21, k141_141_43, k141_127_8, k141_32_7, k141_48_28, k141_32_84, k141_99_85, k141_149_17, k141_141_49, k141_49_51, k141_154_44, k141_177_40, k141_180_6, k141_40_42, k141_39_2, k141_78_3, k141_145_47, k141_151_34, k141_229_18, k141_145_42, k141_151_12, k141_161_29, k141_149_1, k141_48_4, k141_144_5, k141_127_120, k141_78_14, k141_127_9, k141_43_31, k141_127_12, k141_32_99, k141_127_11, k141_141_103, k141_34_20, k141_128_9, k141_173_18, k141_177_22, k141_40_44, k141_99_50, k141_173_16, k141_40_50, k141_173_19, k141_173_17, k141_173_15, k141_154_35, k141_154_36, k141_173_11